One subsystem of Lactobacillus plantarum strain LL441 (Tjmoutinho/Lactobacillus), a genome-scale metabolic model of Lactiplantibacillus plantarum: 7 reactions and 8 genes.
The model file names no subsystems; reactions are grouped by the subsystem or pathway that their identifiers have in BiGG, VMH, KEGG or MetaCyc, so a group may be only a fragment of its pathway.

reaction | equation | compartment | EC | gene rule | PMID
L-Tyrosine:2-oxoglutarate aminotransferase | 2-Oxoglutarate + L-Tyrosine ⇌ L-Glutamate + p-hydroxyphenylpyruvate | cytosol | 2.6.1.1, 2.6.1.5, 2.6.1.57 | (1590_._309_._peg_._136 or 1590_._309_._peg_._137 or 1590_._309_._peg_._1834 or 1590_._309_._peg_._2013 or 1590_._309_._peg_._208 or 1590_._309_._peg_._2861 or 1590_._309_._peg_._2863) or 1590_._309_._peg_._2536 | -
rxn03397_c | S-Adenosyl-L-methionine + 2-Octaprenyl-6-methoxy-1,4-benzoquinone → S-Adenosyl-homocysteine + H+ + 2-Octaprenyl-3-methyl-6-methoxy-1,4-benzoquinone | cytosol | 2.1.1.201 | - | -
2-Octaprenyl-3-methyl-6-methoxy-1,4-benzoquinone ,NADPH2:oxygen oxidoreductase | NADPH + O2 + H+ + 2-Octaprenyl-3-methyl-6-methoxy-1,4-benzoquinone → H2O + NADP + 2-Octaprenyl-3-methyl-5-hydroxy-6-methoxy-1,4-benzoquinone | cytosol | 1.14.13.- | - | -
3-demethylubiquinone-9 3-o-methyltransferase | S-Adenosyl-L-methionine + 2-Octaprenyl-3-methyl-5-hydroxy-6-methoxy-1,4-benzoquinone → S-Adenosyl-homocysteine + H+ + Ubiquinone-8 | cytosol | 2.1.1.64 | - | -
all-trans-octaprenyl-diphosphate:4-hydroxybenzoate 3-octaprenyltransferase | 4-Hydroxybenzoate + Farnesylfarnesylgeraniol → PPi + H+ + 3-Octaprenyl-4-hydroxybenzoate | cytosol | 2.5.1.-, 2.5.1.39 | - | -
3-octaprenyl-4-hydroxybenzoate carboxy-lyase | H+ + 3-Octaprenyl-4-hydroxybenzoate → CO2 + 2-Octaprenylphenol | cytosol | 4.1.1.- | - | -
S-adenosyl-L-methionine:3-(all-trans-octaprenyl)benzene-1,2-diol 2-O-methyltransferase | S-Adenosyl-L-methionine + 2-Octaprenyl-6-hydroxyphenol → S-Adenosyl-homocysteine + H+ + 2-Octaprenyl-6-methoxyphenol | cytosol | 2.1.1.222 | - | -

Subsystem: Ubiquinone and other terpenoid-quinone biosynthesis